One subsystem of B_longum_NCC2705 (cumbof/muODE), a genome-scale metabolic model of an organism or community that the file does not name: 85 reactions and 19 genes.

reaction | equation | compartment | EC | gene rule | PMID
ATP:D-glucose 6-phosphotransferase | D-Glucose + ATP → H+ + ADP + D-glucose-6-phosphate | cytosol | 2.7.1.1, 2.7.1.2 | NC_004307_2_1710 or NC_004307_2_48 | -
D-glucose-6-phosphate aldose-ketose-isomerase | D-glucose-6-phosphate ⇌ D-fructose-6-phosphate | cytosol | 5.3.1.9 | NC_004307_2_1001 | -
beta-D-Glucose 6-phosphate ketol-isomerase | beta-D-Glucose 6-phosphate ⇌ D-fructose-6-phosphate | cytosol | 5.3.1.9 | NC_004307_2_1001 | -
D-glucose-6-phosphate:NADP+ 1-oxidoreductase | NADP + D-glucose-6-phosphate ⇌ H+ + NADPH + 6-phospho-D-glucono-1-5-lactone | cytosol | 1.1.1.49 | NC_004307_2_1168 | -
beta-D-Glucose-6-phosphate:NADP+ 1-oxoreductase | NADP + beta-D-Glucose 6-phosphate ⇌ H+ + NADPH + 6-phospho-D-glucono-1-5-lactone | cytosol | 1.1.1.49 | NC_004307_2_1168 | -
D-glucose-6-phosphate:NADP+ 1-oxidoreductase | NADP + 6-O-phosphonato-alpha-D-glucopyranose ⇌ H+ + NADPH + 6-phospho-D-glucono-1-5-lactone | cytosol | 1.1.1.49 | NC_004307_2_1168 | -
alpha-D-Glucose 6-phosphate ketol-isomerase | D-glucose-6-phosphate ⇌ beta-D-Glucose 6-phosphate | cytosol | 5.3.1.9 | NC_004307_2_1001 | -
2-phospho-D-glycerate hydro-lyase (phosphoenolpyruvate-forming) | 2-Phospho-D-glycerate ⇌ H2O + Phosphoenolpyruvate | cytosol | 4.2.1.11 | NC_004307_2_716 | -
ATP:pyruvate 2-O-phosphotransferase | H+ + ADP + Phosphoenolpyruvate → Pyruvate + ATP | cytosol | 2.7.1.40 | NC_004307_2_681 | -
(S)-Lactate:NAD+ oxidoreductase | NAD + L-Lactate ⇌ Pyruvate + H+ + NADH | cytosol | 1.1.1.27 | NC_004307_2_148 or NC_004307_2_396 | -
GTP:pyruvate 2-O-phosphotransferase | H+ + Phosphoenolpyruvate + GDP → Pyruvate + GTP | cytosol | 2.7.1.40 | NC_004307_2_681 | -
CTP:pyruvate 2-O-phosphotransferase | H+ + Phosphoenolpyruvate + CDP → Pyruvate + CTP | cytosol | 2.7.1.40 | NC_004307_2_681 | -
UTP:pyruvate 2-O-phosphotransferase | H+ + UDP + Phosphoenolpyruvate → Pyruvate + UTP | cytosol | 2.7.1.40 | NC_004307_2_681 | -
ITP:pyruvate 2-O-phosphotransferase | H+ + Phosphoenolpyruvate + IDP → Pyruvate + ITP | cytosol | 2.7.1.40 | NC_004307_2_681 | -
ITP:D-glucose 6-phosphotransferase | D-Glucose + ITP → H+ + D-glucose-6-phosphate + IDP | cytosol | 2.7.1.1, 2.7.1.2 | NC_004307_2_1710 or NC_004307_2_48 | -
ITP:D-fructose 6-phosphotransferase | D-Fructose + ITP → H+ + IDP + D-fructose-6-phosphate | cytosol | 2.7.1.1, 2.7.1.2 | NC_004307_2_1710 or NC_004307_2_48 | -
ITP:D-mannose 6-phosphotransferase | ITP + D-Mannose → H+ + IDP + D-mannose-6-phosphate | cytosol | 2.7.1.1, 2.7.1.2 | NC_004307_2_1710 or NC_004307_2_48 | -
ITP:D-glucosamine 6-phosphotransferase | ITP + GLUM → H+ + IDP + D-Glucosamine phosphate | cytosol | 2.7.1.1, 2.7.1.2 | NC_004307_2_1710 or NC_004307_2_48 | -
ITP:D-hexose 6-phosphotransferase | ITP + D-Hexose → IDP + D-Hexose 6-phosphate | cytosol | 2.7.1.1, 2.7.1.2 | NC_004307_2_1710 or NC_004307_2_48 | -
ITP:D-hexose 6-phosphotransferase | ITP + Sorbitol → H+ + IDP + Sorbitol 6-phosphate | cytosol | 2.7.1.1, 2.7.1.2 | NC_004307_2_1710 or NC_004307_2_48 | -
ITP:D-glucose 6-phosphotransferase | ITP + ALPHA-D-GLUCOSE → H+ + IDP + 6-O-phosphonato-alpha-D-glucopyranose | cytosol | 2.7.1.1, 2.7.1.2 | NC_004307_2_1710 or NC_004307_2_48 | -
alpha-D-Glucose 6-phosphate ketol-isomerase | 6-O-phosphonato-alpha-D-glucopyranose ⇌ 6-O-phosphonato-beta-D-fructofuranose | cytosol | 5.3.1.9 | NC_004307_2_1001 | -
ITP:D-glucose 6-phosphotransferase | beta-D-Glucose + ITP → H+ + IDP + beta-D-Glucose 6-phosphate | cytosol | 2.7.1.1, 2.7.1.2 | NC_004307_2_1710 or NC_004307_2_48 | -
ITP:D-fructose 6-phosphotransferase | D-Fructose + ITP → H+ + IDP + 6-O-phosphonato-beta-D-fructofuranose | cytosol | 2.7.1.1, 2.7.1.2 | NC_004307_2_1710 or NC_004307_2_48 | -
ITP:D-mannose 6-phosphotransferase | ITP + ALPHA-D-MANNOSE → H+ + IDP + D-mannose-6-phosphate | cytosol | 2.7.1.1, 2.7.1.2 | NC_004307_2_1710 or NC_004307_2_48 | -
ITP:D-mannose 6-phosphotransferase | ITP + beta-D-Mannose → H+ + IDP + D-mannose-6-phosphate | cytosol | 2.7.1.1, 2.7.1.2 | NC_004307_2_1710 or NC_004307_2_48 | -
ITP:D-glucosamine 6-phosphotransferase | ITP + beta-D-Glucosamine → H+ + IDP + D-Glucosamine phosphate | cytosol | 2.7.1.1, 2.7.1.2 | NC_004307_2_1710 or NC_004307_2_48 | -
dATP:pyruvate 2-O-phosphotransferase | H+ + Phosphoenolpyruvate + dADP → Pyruvate + dATP | cytosol | 2.7.1.40 | NC_004307_2_681 | -
dATP:D-glucose 6-phosphotransferase | D-Glucose + dATP → H+ + D-glucose-6-phosphate + dADP | cytosol | 2.7.1.1, 2.7.1.2 | NC_004307_2_1710 or NC_004307_2_48 | -
dATP:D-fructose 6-phosphotransferase | D-Fructose + dATP → H+ + D-fructose-6-phosphate + dADP | cytosol | 2.7.1.1, 2.7.1.2 | NC_004307_2_1710 or NC_004307_2_48 | -
dATP:D-mannose 6-phosphotransferase | dATP + D-Mannose → H+ + dADP + D-mannose-6-phosphate | cytosol | 2.7.1.1, 2.7.1.2 | NC_004307_2_1710 or NC_004307_2_48 | -
dATP:D-glucosamine 6-phosphotransferase | dATP + GLUM → H+ + D-Glucosamine phosphate + dADP | cytosol | 2.7.1.1, 2.7.1.2 | NC_004307_2_1710 or NC_004307_2_48 | -
dATP:D-hexose 6-phosphotransferase | dATP + D-Hexose → dADP + D-Hexose 6-phosphate | cytosol | 2.7.1.1, 2.7.1.2 | NC_004307_2_1710 or NC_004307_2_48 | -
dATP:D-hexose 6-phosphotransferase | dATP + Sorbitol → H+ + dADP + Sorbitol 6-phosphate | cytosol | 2.7.1.1, 2.7.1.2 | NC_004307_2_1710 or NC_004307_2_48 | -
dATP:D-glucose 6-phosphotransferase | dATP + ALPHA-D-GLUCOSE → H+ + dADP + 6-O-phosphonato-alpha-D-glucopyranose | cytosol | 2.7.1.1, 2.7.1.2 | NC_004307_2_1710 or NC_004307_2_48 | -
dATP:D-glucose 6-phosphotransferase | beta-D-Glucose + dATP → H+ + dADP + beta-D-Glucose 6-phosphate | cytosol | 2.7.1.1, 2.7.1.2 | NC_004307_2_1710 or NC_004307_2_48 | -
dATP:D-fructose 6-phosphotransferase | D-Fructose + dATP → H+ + dADP + 6-O-phosphonato-beta-D-fructofuranose | cytosol | 2.7.1.1, 2.7.1.2 | NC_004307_2_1710 or NC_004307_2_48 | -
dATP:D-mannose 6-phosphotransferase | dATP + ALPHA-D-MANNOSE → H+ + dADP + D-mannose-6-phosphate | cytosol | 2.7.1.1, 2.7.1.2 | NC_004307_2_1710 or NC_004307_2_48 | -
dATP:D-mannose 6-phosphotransferase | dATP + beta-D-Mannose → H+ + dADP + D-mannose-6-phosphate | cytosol | 2.7.1.1, 2.7.1.2 | NC_004307_2_1710 or NC_004307_2_48 | -
dATP:D-glucosamine 6-phosphotransferase | dATP + beta-D-Glucosamine → H+ + D-Glucosamine phosphate + dADP | cytosol | 2.7.1.1, 2.7.1.2 | NC_004307_2_1710 or NC_004307_2_48 | -
dGTP:pyruvate 2-O-phosphotransferase | H+ + Phosphoenolpyruvate + dGDP → Pyruvate + dGTP | cytosol | 2.7.1.40 | NC_004307_2_681 | -
NTP:pyruvate O2-phosphotransferase | H+ + Phosphoenolpyruvate + NDP → Pyruvate + NTP | cytosol | 2.7.1.40 | NC_004307_2_681 | -
Ethanol:NAD+ oxidoreductase | NAD + Ethanol ⇌ H+ + NADH + Acetaldehyde | cytosol | 1.1.1.1 | NC_004307_2_1599 or NC_004307_2_1693 | -
acetaldehyde:NAD+ oxidoreductase (CoA-acetylating) | NAD + CoA + Acetaldehyde ⇌ H+ + NADH + Acetyl-CoA | cytosol | 1.2.1.10 | NC_004307_2_1599 | -
acetyl-CoA:phosphate acetyltransferase | Phosphate + Acetyl-CoA ⇌ CoA + Acetylphosphate | cytosol | 2.3.1.8 | NC_004307_2_661 | -
ATP:D-fructose 6-phosphotransferase | ATP + D-Fructose → H+ + ADP + D-fructose-6-phosphate | cytosol | 2.7.1.1, 2.7.1.2 | NC_004307_2_1710 or NC_004307_2_48 | -
Glycerol:NAD+ oxidoreductase | NAD + Glycerol ⇌ H+ + NADH + D-Glyceraldehyde | cytosol | 1.1.1.1 | NC_004307_2_1011 or NC_004307_2_132 or NC_004307_2_1599 or NC_004307_2_1693 or NC_004307_2_978 | -
butanal:NAD+ oxidoreductase (CoA-acylating) | NAD + CoA + Butanal ⇌ H+ + NADH + Butyryl-CoA | cytosol | 1.2.1.10 | NC_004307_2_1599 | -
ATP:D-mannose 6-phosphotransferase | ATP + D-Mannose → H+ + ADP + D-mannose-6-phosphate | cytosol | 2.7.1.1, 2.7.1.2 | NC_004307_2_1710 or NC_004307_2_48 | -
2-Phospho-D-glycerate 2,3-phosphomutase | 2-Phospho-D-glycerate ⇌ 3-Phosphoglycerate | cytosol | 5.4.2.11 | NC_004307_2_1675 | -
ATP:3-phospho-D-glycerate 1-phosphotransferase | ATP + 3-Phosphoglycerate ⇌ ADP + 1,3-Bisphospho-D-glycerate | cytosol | 2.7.2.3 | NC_004307_2_393 | -
D-Glyceraldehyde-3-phosphate:NAD+ oxidoreductase(phosphorylating) | Phosphate + NAD + Glyceraldehyde3-phosphate ⇌ H+ + NADH + 1,3-Bisphospho-D-glycerate | cytosol | 1.2.1.12 | NC_004307_2_207 | -
3-phospho-D-glycerate 1,2-phosphomutase | H+ + 1,3-Bisphospho-D-glycerate → DPG | cytosol | 5.4.2.11 | NC_004307_2_1675 | -
2,3-bisphospho-D-glycerate 2-phosphohydrolase | H2O + DPG → 2 H+ + Phosphate + 3-Phosphoglycerate | cytosol | 5.4.2.11 | NC_004307_2_1675 | -
D-Ribulose-5-phosphate 3-epimerase | D-Ribulose5-phosphate ⇌ D-Xylulose5-phosphate | cytosol | 5.1.3.1 | NC_004307_2_441 | -
D-Xylulose 5-phosphate D-glyceraldehyde-3-phosphate-lyase (adding phosphate; acetyl-phosphate-forming) | Phosphate + D-Xylulose5-phosphate → H2O + Acetylphosphate + Glyceraldehyde3-phosphate | cytosol | 4.1.2.9 | NC_004307_2_653 | -
ATP:beta-D-glucose 6-phosphotransferase | beta-D-Glucose + ATP → H+ + ADP + beta-D-Glucose 6-phosphate | cytosol | 2.7.1.1, 2.7.1.2 | NC_004307_2_1710 or NC_004307_2_48 | -
ATP:D-glucosamine 6-phosphotransferase | ATP + GLUM → H+ + ADP + D-Glucosamine phosphate | cytosol | 2.7.1.1, 2.7.1.2 | NC_004307_2_1710 or NC_004307_2_48 | -
Retinol:NAD+ oxidoreductase | NAD + Retinol ⇌ H+ + NADH + Retinal | cytosol | 1.1.1.1 | NC_004307_2_1599 or NC_004307_2_1693 | -
(R)-Mevalonate:NAD+ oxidoreductase | NADH + Mevaldate → NAD + Mevalonic acid | cytosol | 1.1.1.1 | NC_004307_2_1599 or NC_004307_2_1693 | -
Propane-1,3-diol:NAD+ 1-oxidoreductase | H+ + NADH + Propanal ⇌ NAD + Optal | cytosol | 1.1.1.1 | NC_004307_2_1599 or NC_004307_2_1693 | -
Phenylethylalcohol:NAD+ oxidoreductase | NAD + 2-phenylethanol ⇌ H+ + NADH + alpha-Tolualdehyde | cytosol | 1.1.1.1 | NC_004307_2_1599 or NC_004307_2_1693 | -
ATP:D-hexose 6-phosphotransferase | ATP + D-Hexose → ADP + D-Hexose 6-phosphate | cytosol | 2.7.1.1, 2.7.1.2 | NC_004307_2_1710 or NC_004307_2_48 | -
ATP:D-hexose 6-phosphotransferase | ATP + Sorbitol → H+ + ADP + Sorbitol 6-phosphate | cytosol | 2.7.1.1, 2.7.1.2 | NC_004307_2_1710 or NC_004307_2_48 | -
3-Mercaptolactate:NAD+ oxidoreductase | NAD + 3-Mercaptolactate ⇌ H+ + NADH + Mercaptopyruvate | cytosol | 1.1.1.27 | NC_004307_2_148 or NC_004307_2_396 | -
3-Phospho-D-erythronate hydro-lyase | 3-Phospho-D-erythronate ⇌ H2O + Phosphoenol-4-deoxy-3-tetrulosonate | cytosol | 4.2.1.11 | NC_004307_2_716 | -
4-Hydroxyphenylethanol:NAD+ oxidoreductase | NAD + Tyrosol ⇌ H+ + NADH + 4-Hydroxyphenylacetaldehyde | cytosol | 1.1.1.1 | NC_004307_2_1599 or NC_004307_2_1693 | -
rxn03282 | NAD + 5beta-Cholestane-3alpha,7alpha,26-triol ⇌ H+ + NADH + 3alpha,7alpha-Dihydroxy-5beta-cholestan-26-al | cytosol | 1.1.1.1 | NC_004307_2_1599 or NC_004307_2_1693 | -
3,4-Dihydroxyphenylethyleneglycol:NAD+ oxidoreductase | NAD + 3,4-Dihydroxyphenylethyleneglycol ⇌ H+ + NADH + 3,4-Dihydroxymandelaldehyde | cytosol | 1.1.1.1 | NC_004307_2_1599 or NC_004307_2_1693 | -
3-Methylbutanol:NAD(P) oxidoreductase | NAD + Isoamyl alcohol ⇌ H+ + NADH + 3-Methylbutanal | cytosol | 1.1.1.1 | NC_004307_2_1599 or NC_004307_2_1693 | -
1-hydroxymethylnaphthalene:NAD+ oxidoreductase | NAD + 1-Naphthalenemethanol ⇌ H+ + NADH + 1-Naphthaldehyde | cytosol | 1.1.1.1 | NC_004307_2_1599 or NC_004307_2_1693 | -
(2-naphthyl)methanol:NAD+ oxidoreductase | NAD + (2-Naphthyl)methanol ⇌ H+ + NADH + 2-Naphthaldehyde | cytosol | 1.1.1.1 | NC_004307_2_1599 or NC_004307_2_1693 | -
Trichloroethanol:NAD+ oxidoreductase | H+ + NADH + Chloral hydrate → H2O + NAD + Trichloroethanol | cytosol | 1.1.1.1 | NC_004307_2_1599 or NC_004307_2_1693 | -
alcophosphamide:NAD+ oxidoreductase | H+ + NADH + Aldophosphamide ⇌ NAD + Alcophosphamide | cytosol | 1.1.1.1 | NC_004307_2_1599 or NC_004307_2_1693 | -
2-phenyl-1,3-propanediol monocarbamate:NAD+ oxidoreductase | NAD + 2-Phenyl-1,3-propanediol monocarbamate ⇌ H+ + NADH + 3-Carbamoyl-2-phenylpropionaldehyde | cytosol | 1.1.1.1 | NC_004307_2_1599 or NC_004307_2_1693 | -
4-hydroxy-5-phenyltetrahydro-1,3-oxazin-2-one:NAD+ oxidoreductase | NAD + 4-Hydroxy-5-phenyltetrahydro-1,3-oxazin-2-one ⇌ H+ + NADH + 5-Phenyl-1,3-oxazinane-2,4-dione | cytosol | 1.1.1.1 | NC_004307_2_1599 or NC_004307_2_1693 | -
trans-3-Chloro-2-propene-1-ol:NAD+ oxidoreductase | NAD + trans-3-Chloro-2-propene-1-ol ⇌ H+ + NADH + 3-Chloroallyl aldehyde | cytosol | 1.1.1.1 | NC_004307_2_1599 or NC_004307_2_1693 | -
cis-3-Chloro-2-propene-1-ol:NAD+ oxidoreductase | NAD + cis-3-Chloro-2-propene-1-ol ⇌ H+ + NADH + cis-3-Chloroallyl aldehyde | cytosol | 1.1.1.1 | NC_004307_2_1599 or NC_004307_2_1693 | -
ATP:D-fructose 6-phosphotransferase | ATP + D-Fructose → H+ + ADP + 6-O-phosphonato-beta-D-fructofuranose | cytosol | 2.7.1.1, 2.7.1.2 | NC_004307_2_1710 or NC_004307_2_48 | -
ATP:D-mannose 6-phosphotransferase | ATP + ALPHA-D-MANNOSE → H+ + ADP + D-mannose-6-phosphate | cytosol | 2.7.1.1, 2.7.1.2 | NC_004307_2_1710 or NC_004307_2_48 | -
ATP:D-mannose 6-phosphotransferase | ATP + beta-D-Mannose → H+ + ADP + D-mannose-6-phosphate | cytosol | 2.7.1.1, 2.7.1.2 | NC_004307_2_1710 or NC_004307_2_48 | -
ATP:alpha-D-glucose 6-phosphotransferase | ATP + ALPHA-D-GLUCOSE → H+ + ADP + 6-O-phosphonato-alpha-D-glucopyranose | cytosol | 2.7.1.1, 2.7.1.2 | NC_004307_2_1710 or NC_004307_2_48 | -
ATP:D-glucosamine 6-phosphotransferase | ATP + beta-D-Glucosamine → H+ + ADP + D-Glucosamine phosphate | cytosol | 2.7.1.1, 2.7.1.2 | NC_004307_2_1710 or NC_004307_2_48 | -
ATP:D-fructose 6-phosphotransferase | ATP + FRUCTOSE → H+ + ADP + 6-O-phosphonato-beta-D-fructofuranose | cytosol | 2.7.1.1, 2.7.1.2 | NC_004307_2_1710 or NC_004307_2_48 | -
Ribulose Phosphate 3 Epimerase | L-ribulose-5-phosphate ⇌ L-Xylulose 5-phosphate | cytosol | 5.1.3.1 | NC_004307_2_441 | -

Subsystem: heterolactic fermentation